Threonine and Lysine Metabolism in Bacillus massiliogorillae G2
Subsystem of EMBL GEMs Bacillus massiliogorillae G2, a genome-scale metabolic model of Bacillus massiliogorillae G2. It holds 13 reactions and 19 genes.
The model file names no subsystems; reactions are grouped by the subsystem or pathway that their identifiers have in BiGG, VMH, KEGG or MetaCyc, so a group may be only a fragment of its pathway.

1. Aspartate kinase (ASPK), EC 2.7.2.4
   L-Aspartate + ATP ⇌ 4-Phospho-L-aspartate + ADP  (cytosol)
   Genes: WP_042348846.1 or WP_042351852.1

2. Aspartate-semialdehyde dehydrogenase (ASAD), EC 1.2.1.11
   L-Aspartate 4-semialdehyde + NADP+ + Phosphate ⇌ 4-Phospho-L-aspartate + H+ + NADPH  (cytosol)
   Genes: WP_042348847.1

3. Homoserine dehydrogenase (NADPH) (HSDy), EC 1.1.1.3
   L-Homoserine + NADP+ ⇌ L-Aspartate 4-semialdehyde + H+ + NADPH  (cytosol)
   Genes: WP_042352211.1

4. Dihydrodipicolinate synthase (DHDPS)
   L-Aspartate 4-semialdehyde + Pyruvate → 2,3-Dihydrodipicolinate + H+ + 2 H2O  (cytosol)
   Genes: WP_042348844.1 or WP_042349565.1

5. Dihydrodipicolinate reductase (NADPH) (DHDPRy), EC 1.3.1.26
   2,3-Dihydrodipicolinate + H+ + NADPH → NADP+ + 2,3,4,5-Tetrahydrodipicolinate  (cytosol)
   Genes: WP_042346436.1

6. Tetrahydrodipicolinate succinylase (THDPS), EC 2.3.1.117
   H2O + Succinyl-CoA + 2,3,4,5-Tetrahydrodipicolinate → CoA + N-Succinyl-2-L-amino-6-oxoheptanedioate  (cytosol)
   Genes: WP_042350746.1

7. Succinyldiaminopimelate transaminase (SDPTA), EC 2.6.1.17
   2-Oxoglutarate + N-Succinyl-LL-2,6-diaminoheptanedioate ⇌ L-Glutamate + N-Succinyl-2-L-amino-6-oxoheptanedioate  (cytosol)
   Genes: WP_042346853.1 or WP_042351649.1

8. Homoserine kinase (HSK), EC 2.7.1.39
   ATP + L-Homoserine → ADP + H+ + O-Phospho-L-homoserine  (cytosol)
   Genes: WP_042352208.1

9. Threonine synthase (THRS), EC 4.2.3.1
   H2O + O-Phospho-L-homoserine → Phosphate + L-Threonine  (cytosol)
   Genes: WP_042352210.1

10. Succinyl-diaminopimelate desuccinylase (SDPDS), EC 3.5.1.18
   H2O + N-Succinyl-LL-2,6-diaminoheptanedioate → LL-2,6-Diaminoheptanedioate + Succinate  (cytosol)
   Genes: WP_042345235.1 or WP_042346677.1 or WP_042350203.1

11. Diaminopimelate epimerase (DAPE), EC 5.1.1.7
   LL-2,6-Diaminoheptanedioate ⇌ Meso-2,6-Diaminoheptanedioate  (cytosol)

12. Diaminopimelate decarboxylase (DAPDC), EC 4.1.1.20
   Meso-2,6-Diaminoheptanedioate + H+ → CO2 + L-Lysine  (cytosol)
   Genes: WP_042346248.1 or WP_042350368.1

13. Lysine decarboxylase (LYSDC), EC 4.1.1.18
   H+ + L-Lysine → 1,5-Diaminopentane + CO2  (cytosol)
   Genes: WP_042352658.1 or WP_042353301.1

Genes: WP_042348847.1, WP_042348846.1, WP_042351852.1, WP_042346248.1, WP_042350368.1, WP_042346436.1, WP_042348844.1, WP_042349565.1, WP_042352211.1, WP_042352208.1, WP_042352658.1, WP_042353301.1, WP_042345235.1, WP_042346677.1, WP_042350203.1, WP_042346853.1, WP_042351649.1, WP_042350746.1, WP_042352210.1